Arginine and proline metabolism in an organism or community that the file does not name
Subsystem of B_xylanisolvens (behzadk/ParaGEM), a genome-scale metabolic model of an organism or community that the file does not name. It holds 20 reactions and 16 genes.
The model file names no subsystems; reactions are grouped by the subsystem or pathway that their identifiers have in BiGG, VMH, KEGG or MetaCyc, so a group may be only a fragment of its pathway.

1. Acetylornithine deacetylase, EC 3.5.1.16
   N2-Acetyl-L-ornithine + H2O => Acetate + Ornithine  (cytosol)
   Genes: EIY85477_1

2. Ornithine carbamoyltransferase, EC 2.1.3.3
   Carbamoyl phosphate + Ornithine <=> L-Citrulline + H+ + Phosphate  (cytosol)
   Genes: EIY85615_1

3. Argininosuccinate synthase, EC 6.3.4.5
   L-Aspartate + ATP + L-Citrulline => AMP + N(omega)-(L-Arginino)succinate + H+ + Diphosphate  (cytosol)
   Genes: EIY85659_1

4. Argininosuccinate lyase, EC 4.3.2.1
   N(omega)-(L-Arginino)succinate <=> L-Arginine + Fumarate  (cytosol)
   Genes: EIY85631_1

5. Arginine decarboxylase, EC 4.1.1.19
   L-Arginine + H+ => Agmatine + CO2  (cytosol)
   Genes: EIY85347_1

6. Ornithine transaminase, EC 2.6.1.13
   2-Oxoglutarate + Ornithine => L-Glutamate + L-Glutamate 5-semialdehyde  (cytosol)
   Genes: EIY85656_1

7. L-glutamate 5-semialdehyde dehydratase (spontaneous)
   L-Glutamate 5-semialdehyde => 1-Pyrroline-5-carboxylate + H+ + H2O  (cytosol)
   Genes: none (spontaneous)

8. Pyrroline-5-carboxylate reductase, EC 1.5.1.2
   1-Pyrroline-5-carboxylate + 2 H+ + NADPH => NADP+ + L-Proline  (cytosol)
   Genes: EIY85655_1

9. Pyrroline-5-carboxylate reductase(nadh), EC 1.5.99.8
   1-Pyrroline-5-carboxylate + 2 H+ + NADH => NAD+ + L-Proline  (cytosol)
   Genes: EIY85655_1

10. N-acetylglutamate synthase, EC 2.3.1.1
   Acetyl-CoA + L-Glutamate => N-Acetyl-L-glutamate + CoA + H+  (cytosol)
   Genes: EIY84544_1

11. Acetylglutamate kinase, EC 2.7.2.8
   N-Acetyl-L-glutamate + ATP => N-Acetyl-L-glutamyl 5-phosphate + ADP  (cytosol)
   Genes: EIY85348_1

12. N-acetyl-g-glutamyl-phosphate reductase, EC 1.2.1.38
   N-Acetyl-L-glutamate 5-semialdehyde + NADP+ + Phosphate <=> N-Acetyl-L-glutamyl 5-phosphate + H+ + NADPH  (cytosol)
   Genes: EIY85658_1

13. Acetylornithine transaminase, EC 2.6.1.11
   N2-Acetyl-L-ornithine + 2-Oxoglutarate <=> N-Acetyl-L-glutamate 5-semialdehyde + L-Glutamate  (cytosol)
   Genes: EIY85656_1

14. N-acetylornithine deacetylase
   N-Acetyl-L-glutamate 5-semialdehyde + H2O => Acetate + L-Glutamate 5-semialdehyde  (cytosol)
   Genes: EIY85477_1

15. Glutamate 5-kinase, EC 2.7.2.11
   ATP + L-Glutamate => ADP + L-Glutamate 5-phosphate  (cytosol)
   Genes: EIY85617_1

16. Glutamate-5-semialdehyde dehydrogenase, EC 1.2.1.41
   L-Glutamate 5-phosphate + H+ + NADPH => L-Glutamate 5-semialdehyde + NADP+ + Phosphate  (cytosol)
   Genes: EIY85616_1

17. Glutamate 5 semialdehyde dehydrogenase, EC 1.2.1.41
   L-Glutamate 5-phosphate + H+ + NADH => L-Glutamate 5-semialdehyde + NAD+ + Phosphate  (cytosol)
   Genes: EIY85616_1

18. Aminopeptidase (pro-gly)
   H2O + L-Prolinylglycine => Glycine + L-Proline  (cytosol)
   Genes: EIY84386_1 or EIY88257_1

19. Arginine decarboxylase, EC 4.1.1.19
   L-Arginine + H+ => Agmatine + CO2  (periplasm)
   Genes: EIY85347_1

20. Carbamoyl-phosphate synthase (glutamine-hydrolysing), EC 6.3.5.5
   2 ATP + L-Glutamine + H2O + Bicarbonate => 2 ADP + Carbamoyl phosphate + L-Glutamate + 2 H+ + Phosphate  (cytosol)
   Genes: EIY86510_1 or (EIY86510_1 and EIY86511_1)